Purine metabolism in Corynebacterium diphtheriae
Subsystem of 1717.498 (emmamglass/PATHGENN), a genome-scale metabolic model of Corynebacterium diphtheriae. It holds 79 reactions and 73 genes.
The model file names no subsystems; reactions are grouped by the subsystem or pathway that their identifiers have in BiGG, VMH, KEGG or MetaCyc, so a group may be only a fragment of its pathway.
Gene identifiers with a prefix, such as lfs:HFV01_24045, appear to be sequence matches in KEGG and can belong to other species.

1. Adenylate Cyclase, Nucleus (rxn35429_c), EC 4.6.1.1
   ATP => PPi + cAMP + H+  (cytosol)
   Genes: lfs:HFV01_24045 or aba:Acid345_2395 or lch:Lcho_0045 or rhl:LPU83_pLPU83d0820 or ter:Tery_3412 or arp:NIES39_E02730 or emx:FKV68_21460 or cde:CDHC02_0293

2. Adenosine 3',5'-Phosphate 5'-Nucleotidohydrolase, Nucleus (rxn35432_c), EC 3.1.4.17, 3.1.4.53
   H2O + cAMP => AMP + H+  (cytosol)
   Genes: malu:KU6B_44110

3. Guanylate Cyclase, Nucleus (rxn35443_c), EC 4.6.1.1, 4.6.1.2
   GTP => cGMP + PPi + H+  (cytosol)
   Genes: lfs:HFV01_24045 or aba:Acid345_2395 or lch:Lcho_0045 or rhl:LPU83_pLPU83d0820 or ter:Tery_3412 or arp:NIES39_E02730 or emx:FKV68_21460 or cde:CDHC02_0293

4. Glutamine Ribosylpyrophosphate 5-Phosphate Amidotransferase (rxn28100_c), EC 2.4.2.14
   L-Glutamine + PRPP + H2O => 5-Phosphoribosylamine + PPi + L-Glutamate + H+  (cytosol)
   Genes: cdp:CD241_1830

5. Phosphoribosylglycinamide Synthetase (rxn27916_c), EC 6.3.4.13
   ATP + Glycine + 5-Phosphoribosylamine => GAR + ADP + Phosphate + H+  (cytosol)
   Genes: cdd:CDCE8392_1822

6. Phosphoribosylglycinamide Formyltransferase (rxn32750_c), EC 2.1.2.2
   10-Formyltetrahydrofolate + GAR <=> H+ + Tetrahydrofolate + N-Formyl-GAR  (cytosol)
   Genes: cdw:CDPW8_0810 or cds:CDC7B_2008

7. 10-Formyltetrahydrofolate:5'-phosphoribosyl-5-amino-4- (rxn27692_c), EC 2.1.2.3
   10-Formyltetrahydrofolate + AICAR <=> FAICAR + Tetrahydrofolate  (cytosol)
   Genes: cdb:CDBH8_0796

8. IMP 1,2-hydrolase (decyclizing) (rxn30710_c), EC 2.1.2.3, 3.5.4.10
   FAICAR => H2O + IMP  (cytosol)
   Genes: cdb:CDBH8_0796

9. IMP dehydrogenase (rxn27944_c), EC 1.1.1.205
   H2O + NAD + IMP <=> NADH + H+ + XMP  (cytosol)
   Genes: cdi:DIP0580 or cdp:CD241_0518 or cau:Caur_0616

10. Gmp Synthetase (rxn27919_c), EC 6.3.4.1, 6.3.5.2
   ATP + NH3 + XMP => PPi + AMP + 3 H+ + GMP  (cytosol)
   Genes: cdz:CD31A_0595 or cds:CDC7B_1280

11. 5'-AMP nucleotidase (rxn30908_c), EC 3.1.3.5
   H2O + GMP <=> Phosphate + Guanosine  (cytosol)
   Genes: fpla:A4U99_16375

12. Guanosine ribohydrolase (rxn15229_c), EC 3.2.2.1
   Guanosine + H2O <=> Guanine + beta-D-Ribofuranose  (cytosol)
   Genes: cdp:CD241_2221 or cdr:CDHC03_1654 or cdi:DIP1469

13. Guanine Deaminase (rxn33256_c), EC 3.5.4.3
   Guanine + H2O + H+ => XAN + NH3  (cytosol)
   Genes: rru:Rru_A0650

14. RXN0-363 (rxn32246_c), EC 3.2.2.1, 3.2.2.8
   Xanthosine + H2O <=> D-Ribose + XAN  (cytosol)
   Genes: cdp:CD241_2221 or cdr:CDHC03_1654 or cdi:DIP1469

15. Xmp:Pyrophosphate Phosphoribosyltransferase (rxn33365_c), EC 2.4.2.22, 2.4.2.8
   PRPP + XAN => PPi + H+ + XMP  (cytosol)
   Genes: cde:CDHC02_1889 or cpaf:C6V80_01395

16. GMP synthase (rxn38134_c), EC 6.3.5.2
   H2O + ATP + L-Glutamine + XMP => PPi + AMP + L-Glutamate + 3 H+ + GMP  (cytosol)
   Genes: cdz:CD31A_0595 or cds:CDC7B_1280

17. Guanylate Kinase (rxn32176_c), EC 2.7.4.8
   ATP + H+ + GMP <=> ADP + GDP  (cytosol)
   Genes: cdi:DIP1328 or pvn:A7sIIA15_03470

18. Xanthosine 5'-Phosphate Phosphohydrolase (rxn33762_c), EC 3.1.3.5
   H2O + XMP => Phosphate + Xanthosine  (cytosol)
   Genes: fpla:A4U99_16375

19. Xanthosine:Orthophosphate Ribosyltransferase (rxn33382_c), EC 2.4.2.-, 2.4.2.1
   XAN + Ribose 1-phosphate => Phosphate + Xanthosine  (cytosol)
   Genes: cdh:CDB402_0187

20. Diphosphate 5-Phospho-Alpha-D-Ribosyltransferase (rxn32386_c), EC 2.4.2.22, 2.4.2.7, 2.4.2.8
   PRPP + Guanine => PPi + H+ + GMP  (cytosol)
   Genes: syf:Synpcc7942_2454 or cde:CDHC02_1889 or cpaf:C6V80_01395 or cdi:DIP1369

21. Deoxyguanosine:orthophosphate ribosyltransferase (rxn01446_c), EC 2.4.2.1, 2.4.2.4
   deoxyribose-1-phosphate + Guanine => Phosphate + Deoxyguanosine  (cytosol)
   Genes: cdh:CDB402_0187

22. ATP:deoxyguanosine 5'-phosphotransferase (rxn01444_c), EC 2.7.1.113
   Deoxyguanosine + ATP <=> ADP + H+ + dGMP  (cytosol)
   Genes: rter:IDM49_03820

23. 2'-Deoxyguanosine 5'-monophosphate phosphohydrolase (rxn32378_c), EC 3.1.3.5
   H2O + dGMP => Phosphate + Deoxyguanosine  (cytosol)
   Genes: fpla:A4U99_16375

24. dGTP triphosphohydrolase (rxn01352_c), EC 3.1.5.1
   H2O + dGTP <=> Deoxyguanosine + H+ + Triphosphate  (cytosol)
   Genes: cdh:CDB402_1593

25. Dgmp Phosphotransferase (rxn32939_c), EC 2.7.4.12, 2.7.4.8
   ATP + H+ + dGMP <=> ADP + dGDP  (cytosol)
   Genes: cdi:DIP1328 or pvn:A7sIIA15_03470

26. Dgdp Phosphotransferase (rxn33383_c), EC 2.7.4.6
   dGDP + ATP <=> ADP + dGTP  (cytosol)
   Genes: cdz:CD31A_1786

27. 2'-Deoxyguanosine 5'-triphosphate diphosphohydrolase (rxn32974_c), EC 3.6.1.-, 3.6.1.19
   dGTP + H2O => dGMP + PPi + 2 H+  (cytosol)
   Genes: cdp:CD241_1756 or cted:CTEST_04230 or cst:CLOST_0588

28. dATP:pyruvate O2-phosphotransferase (rxn35430_c), EC 2.7.1.40
   Phosphoenolpyruvate + H+ + dGDP <=> Pyruvate + dGTP  (cytosol)
   Genes: cdp:CD241_1491

29. GTP:pyruvate 2-O-phosphotransferase (rxn35442_c), EC 2.7.1.40
   GDP + Phosphoenolpyruvate + H+ <=> Pyruvate + GTP  (cytosol)
   Genes: cdp:CD241_1491

30. dATP:pyruvate 2-O-phosphotransferase (rxn35439_c), EC 2.7.1.40
   Phosphoenolpyruvate + H+ + dADP <=> Pyruvate + dATP  (cytosol)
   Genes: cdp:CD241_1491

31. Dadp Phosphotransferase (rxn31847_c), EC 2.7.4.6
   dADP + ATP <=> dATP + ADP  (cytosol)
   Genes: cdz:CD31A_1786

32. 2'-Deoxyguanosine 5'-diphosphate:oxidized-thioredoxin (rxn30429_c), EC 1.17.4.1
   GDP + trdrd <=> H2O + dGDP + trdox  (cytosol)
   Genes: jpo:G7058_09485 or cdip:ERS451417_01867 or pzi:CWO85_01355 or cdi:DIP1924 or cde:CDHC02_1770

33. 2'-Deoxyadenosine 5'-diphosphate:oxidized-thioredoxin (rxn30428_c), EC 1.17.4.1
   ADP + trdrd <=> H2O + dADP + trdox  (cytosol)
   Genes: jpo:G7058_09485 or cdip:ERS451417_01867 or pzi:CWO85_01355 or cdi:DIP1924 or cde:CDHC02_1770

34. Atp:Damp Phosphotransferase (rxn32473_c), EC 2.7.4.11, 2.7.4.3
   dAMP + ATP + H+ <=> ADP + dADP  (cytosol)
   Genes: cdz:CD31A_0538

35. Purine Nucleoside Phosphorylase (rxn30189_c), EC 2.4.2.1, 2.4.2.15
   Guanine + Ribose 1-phosphate => Phosphate + Guanosine  (cytosol)
   Genes: cdh:CDB402_0187

36. Inosinase (rxn37600_c), EC 3.2.2.1, 3.2.2.2
   Inosine + H2O <=> HYXN + beta-D-Ribofuranose  (cytosol)
   Genes: cdp:CD241_2221 or cdr:CDHC03_1654 or cdi:DIP1469

37. Hypoxanthine Phosphoribosyltransferase (rxn32969_c), EC 2.4.2.8
   PRPP + HYXN => PPi + H+ + IMP  (cytosol)
   Genes: cde:CDHC02_1889

38. 5'-AMP nucleotidase (rxn30907_c), EC 3.1.3.5, 3.1.3.99
   H2O + IMP <=> Phosphate + Inosine  (cytosol)
   Genes: fpla:A4U99_16375

39. Adenosine Deaminase (rxn31942_c), EC 3.5.4.4
   H2O + H+ + Adenosine <=> NH3 + Inosine  (cytosol)
   Genes: cda:CDHC04_0545

40. ADENYLOSUCCINATE-SYNTHASE-RXN (rxn27686_c), EC 6.3.4.4
   GTP + L-Aspartate + IMP => Phosphate + GDP + 2 H+ + Adenylosuccinate  (cytosol)
   Genes: cda:CDHC04_1985

41. 6-N-(1,2-dicarboxyethyl)AMP AMP-lyase (rxn27708_c), EC 4.3.2.2
   Adenylosuccinate <=> AMP + Fumarate  (cytosol)
   Genes: cdd:CDCE8392_1818

42. 6-N-(1,2-Dicarboxyethyl)Amp Amp-Lyase (rxn35698_c), EC 4.3.2.2
   SAICAR <=> AICAR + Fumarate  (cytosol)
   Genes: cdd:CDCE8392_1818

43. Inosine:Phosphate Alpha-D-Ribosyltransferase (rxn01358_c), EC 2.4.2.1, 2.4.2.15
   HYXN + Ribose 1-phosphate => Phosphate + Inosine  (cytosol)
   Genes: cdh:CDB402_0187

44. Deoxyinosine:orthophosphate ribosyltransferase (rxn01985_c), EC 2.4.2.1, 2.4.2.4
   HYXN + deoxyribose-1-phosphate => Phosphate + Deoxyinosine  (cytosol)
   Genes: cdh:CDB402_0187

45. Deoxyadenosine Aminohydrolase (rxn32204_c), EC 3.5.4.4
   Deoxyadenosine + H2O + H+ <=> Deoxyinosine + NH3  (cytosol)
   Genes: cda:CDHC04_0545

46. N-Ribosyladenine Ribohydrolase (rxn37586_c), EC 3.2.2.1, 3.2.2.7
   Adenosine + H2O <=> Adenine + beta-D-Ribofuranose  (cytosol)
   Genes: cdp:CD241_2221 or cdr:CDHC03_1654 or cdi:DIP1469

47. ADENPRIBOSYLTRAN-RXN (rxn38024_c), EC 2.4.2.7, 2.4.2.8
   PRPP + Adenine => PPi + AMP + H+  (cytosol)
   Genes: syf:Synpcc7942_2454 or cde:CDHC02_1889 or cdi:DIP1369

48. Purine Nucleoside Phosphorylase (rxn30188_c), EC 2.4.2.1
   Phosphate + Adenosine <=> Adenine + Ribose 1-phosphate  (cytosol)
   Genes: cdh:CDB402_0187

49. Deoxyadenosine:orthophosphate ribosyltransferase (rxn01859_c), EC 2.4.2.1
   Adenine + deoxyribose-1-phosphate => Phosphate + Deoxyadenosine  (cytosol)
   Genes: cdh:CDB402_0187

50. Phosphoribosylformylglycinamidine Synthase (rxn32174_c), EC 6.3.5.3
   N-Formyl-GAR + H2O + ATP + L-Glutamine => 5'-Phosphoribosylformylglycinamidine + ADP + Phosphate + L-Glutamate + H+  (cytosol)
   Genes: cdh:CDB402_1985

51. Phosphoribosylformylglycinamidine Cyclo-Ligase (rxn32851_c), EC 6.3.3.1
   ATP + 5'-Phosphoribosylformylglycinamidine <=> ADP + Phosphate + H+ + AIR  (cytosol)
   Genes: cdi:DIP1919

52. 5-Amino-1-(5-Phospho-D-Ribosyl)Imidazole:Carbon-Dioxide Ligase (Adp-Forming) (rxn05114_c), EC 6.3.4.18
   AIR + ATP + H2CO3 => 5-phosphoribosyl-5-carboxyaminoimidazole + ADP + Phosphate + 2 H+  (cytosol)
   Genes: cde:CDHC02_0609

53. Adp-Ribose Pyrophosphatase (rxn28560_c), EC 3.6.1.-, 3.6.1.13, 3.6.1.21
   ADPribose + H2O => AMP + 2 H+ + ribose-5-phosphate  (cytosol)
   Genes: dgi:Desgi_1914 or ssyi:EKG83_40780

54. Gtp Diphosphokinase (rxn33193_c), EC 2.7.6.5
   ATP + GTP <=> Guanosine 5'-triphosphate,3'-diphosphate + AMP + 2 H+  (cytosol)
   Genes: csh:Closa_3848 or cdp:CD241_1295 or artp:E5206_06395

55. Guanosine-5'-Triphosphate,3'-Diphosphate Pyrophosphatase (rxn33412_c), EC 3.6.1.11, 3.6.1.40
   H2O + Guanosine 5'-triphosphate,3'-diphosphate => Phosphate + H+ + Guanosine 3',5'-bis(diphosphate)  (cytosol)
   Genes: ckp:ckrop_0553 or cdz:CD31A_0925

56. Guanosine-3',5'-bis(diphosphate) 3'-pyrophosphohydrolase (rxn33062_c), EC 3.1.7.2
   Guanosine 3',5'-bis(diphosphate) + H2O => GDP + PPi  (cytosol)
   Genes: csh:Closa_3848 or cdp:CD241_1295

57. GTP diphosphohydrolase (diphosphate-forming) (rxn33568_c), EC 3.6.1.19, 3.6.1.8
   H2O + GTP => GMP + PPi + 2 H+  (cytosol)
   Genes: cdp:CD241_1756 or cted:CTEST_04230 or cst:CLOST_0588

58. ATP:IDP phosphotransferase (rxn33573_c), EC 2.7.4.6
   ATP + IDP <=> ADP + ITP  (cytosol)
   Genes: cdz:CD31A_1786

59. Inosine 5'-triphosphate pyrophosphohydrolase (rxn32148_c), EC 3.6.1.-, 3.6.1.19, 3.6.1.8
   ITP + H2O => IMP + PPi + 2 H+  (cytosol)
   Genes: cdp:CD241_1756 or cted:CTEST_04230 or cst:CLOST_0588

60. ATP:ADP phosphatransferase (rxn14393_c)
   =>
   Genes: cdz:CD31A_1786 Closed in the default model.

61. Gdp Phosphotransferase (rxn33024_c), EC 2.7.4.6
   ATP + GDP <=> ADP + GTP  (cytosol)
   Genes: cdz:CD31A_1786

62. Atp:Didp Phosphotransferase (rxn02517_c), EC 2.7.4.6
   dIDP + ATP <=> dITP + ADP  (cytosol)
   Genes: cdz:CD31A_1786

63. 2'-Deoxyinosine-5'-triphosphate pyrophosphohydrolase (rxn02518_c), EC 3.6.1.-, 3.6.1.19
   dITP + H2O => dIMP + PPi + 2 H+  (cytosol)
   Genes: cdp:CD241_1756 or cted:CTEST_04230 or cst:CLOST_0588

64. Phosphoribosylaminoimidazole-Succinocarboxamide Synthetase (rxn37546_c), EC 6.3.2.6
   5'-Phosphoribosyl-4-carboxy-5-aminoimidazole + ATP + L-Aspartate => ADP + Phosphate + 2 H+ + SAICAR  (cytosol)
   Genes: cdi:DIP1927

65. Sulfate Adenylyltransferase (rxn33490_c), EC 2.7.7.4
   APS + PPi => Sulfate + ATP  (cytosol)
   Genes: xau:Xaut_1400 or bbt:BBta_6984 or rpe:RPE_1761 or gak:X907_0578 or bsym:CIT39_26695 or cad:Curi_c25190

66. Adenylylsulfate Kinase (rxn27688_c), EC 2.7.1.25
   ATP + APS <=> 3-phosphoadenylylsulfate + ADP + H+  (cytosol)
   Genes: xau:Xaut_1400 or bbt:BBta_6984 or rpe:RPE_1761 or gak:X907_0578 or bsym:CIT39_26695 or cad:Curi_c25190

67. 1-(5'-Phosphoribosyl)-5-Amino-4-Imidazolecarboxamide:Pyrophosphate Phosphoribosyltransferase (rxn03039_c), EC 2.4.2.7
   5-Amino-4-imidazolecarboxyamide + PRPP => AICAR + PPi + H+  (cytosol)
   Genes: syf:Synpcc7942_2454 or cdi:DIP1369

68. P1,P4-Bis(5'-nucleosyl)-tetraphosphate nucleotidohydrolase (rxn02020_c), EC 3.6.1.17
   XppppX + H2O => H+ + XMP + XTP  (cytosol)
   Genes: rch:RUM_04020 or tth:TT_C1859

69. XTP pyrophosphohydrolase (rxn01962_c), EC 3.6.1.-, 3.6.1.19, 3.6.1.66
   XTP + H2O => XMP + PPi + 2 H+  (cytosol)
   Genes: cdp:CD241_1756 or cted:CTEST_04230 or cst:CLOST_0588

70. Bis(5'-Nucleosyl)-Tetraphosphatase (Asymmetrical) (rxn32324_c), EC 3.6.1.17
   GppppG + H2O => GTP + H+ + GMP  (cytosol)
   Genes: rch:RUM_04020 or tth:TT_C1859

71. Adenylokinase (rxn27685_c), EC 2.7.4.3
   ATP + AMP + H+ <=> 2 ADP  (cytosol)
   Genes: cdz:CD31A_0538

72. 3.6.4.9-RXN (rxn38233_c), EC 3.6.1.15, 3.6.1.3, 3.6.1.5
   H2O + ATP => ADP + Phosphate + H+  (cytosol)
   Genes: dhd:Dhaf_3727 or myo:OEM_28110 or cde:CDHC02_2143

73. APS:ATP adenylyltransferase (rxn35431_c), EC 2.7.7.53
   ATP + APS => Sulfate + H+ + AppppA  (cytosol)
   Genes: bcv:Bcav_1499 or cdi:DIP1387

74. P1,P4-Bis(5'-Adenosyl)-Tetraphosphate Adenylohydrolase (rxn00133_c), EC 3.6.1.17, 3.6.1.61
   AppppA + H2O <=> ATP + AMP + H+  (cytosol)
   Genes: rch:RUM_04020 or tth:TT_C1859

75. ADP:ATP adenylyltransferase (rxn35428_c), EC 2.7.7.53
   ATP + ADP => Phosphate + H+ + AppppA  (cytosol)
   Genes: bcv:Bcav_1499 or cdi:DIP1387

76. 5-carboxyamino-1-(5-phospho-D-ribosyl)imidazole carboxymutase (rxn05115_c), EC 5.4.99.18
   5'-Phosphoribosyl-4-carboxy-5-aminoimidazole => H+ + 5-phosphoribosyl-5-carboxyaminoimidazole  (cytosol)
   Genes: cdi:DIP0664

77. Allantoin Synthetase (rxn35436_c), EC 4.1.1.-
   5-Hydroxy-2-oxo-4-ureido-2,5-dihydro-1H-imidazole-5-carboxylate + H+ => Allantoin + CO2  (cytosol)
   Genes: rxy:Rxyl_2841

78. 5'-Nucleotidase (rxn31973_c), EC 3.1.3.5
   H2O + AMP => Phosphate + Adenosine  (cytosol)
   Genes: fpla:A4U99_16375

79. 2'-Deoxyadenosine 5'-monophosphate phosphohydrolase (rxn33474_c), EC 3.1.3.5
   H2O + dAMP => Phosphate + Deoxyadenosine  (cytosol)
   Genes: fpla:A4U99_16375